One subsystem of Mada106 (Talon-Jost/SynCom), a genome-scale metabolic model of an organism or community that the file does not name: 5 reactions and 5 genes.

reaction | equation | compartment | EC | gene rule | PMID
5-phosphoribosylamine:diphosphate phospho-alpha-D-ribosyltransferase (glutamate-amidating) | H2O + L-Glutamine + PRPP → PPi + H+ + L-Glutamate + 5-Phosphoribosylamine | cytosol | 2.4.2.14 | gnl_DSMZ_unitig_0_quiver_consensus_226082_227449 | -
5-Phospho-D-ribosylamine:glycine ligase (ADP-forming) | ATP + Glycine + 5-Phosphoribosylamine → Phosphate + H+ + ADP + GAR | cytosol | 6.3.4.13, 6.3.1.3 | gnl_DSMZ_unitig_0_quiver_consensus_204740_206011 | -
10-Formyltetrahydrofolate:5'-phosphoribosylglycinamide formyltransferase | 10-Formyltetrahydrofolate + GAR ⇌ H+ + Tetrahydrofolate + N-Formyl-GAR | cytosol | 2.1.2.2 | - | -
5'-Phosphoribosylformylglycinamide:L-glutamine amido-ligase (ADP-forming) | H2O + ATP + L-Glutamine + N-Formyl-GAR → Phosphate + H+ + ADP + L-Glutamate + 5'-Phosphoribosylformylglycinamidine | cytosol | 6.3.5.3 | gnl_DSMZ_unitig_0_quiver_consensus_214075_214731 and gnl_DSMZ_unitig_0_quiver_consensus_214758_217013 | -
2-(Formamido)-N1-(5-phosphoribosyl)acetamidine cyclo-ligase (ADP-forming) | ATP + 5'-Phosphoribosylformylglycinamidine → Phosphate + H+ + ADP + AIR | cytosol | 6.3.3.1 | gnl_DSMZ_unitig_0_quiver_consensus_227569_228567 | -

Genes: gnl_DSMZ_unitig_0_quiver_consensus_226082_227449, gnl_DSMZ_unitig_0_quiver_consensus_204740_206011, gnl_DSMZ_unitig_0_quiver_consensus_227569_228567, gnl_DSMZ_unitig_0_quiver_consensus_214075_214731, gnl_DSMZ_unitig_0_quiver_consensus_214758_217013

Subsystem: 5-aminoimidazole ribonucleotide biosynthesis I